Pathway: Metabolic pathways - Pseudomonas atacamensis (part 6 of 7)
KEGG pathway pata01100
Organism: Pseudomonas atacamensis (Prokaryotes > Bacteria > other Gammaproteobacteria > Pseudomonas)
Genes are placed on KEGG's reference pathway by orthology. The organism may not use every step.
Only part of this genome's gene assignments is listed here.

Further reactions
- (S)-Methylmalonate semialdehyde <=> L-3-Aminoisobutanoate. L-Alanine + (S)-Methylmalonate semialdehyde <=> Pyruvate + L-3-Aminoisobutanoate (R04187, EC 2.6.1.18). Catalysed by beta-alanine--pyruvate transaminase: JWU58_23975.
- 2-Methylpropanoyl-CoA <=> [Dihydrolipoyllysine-residue (2-methylpropanoyl)transferase] S-(2-methylpropanoyl)dihydrolipoyllysine. 2-Methylpropanoyl-CoA + Enzyme N6-(dihydrolipoyl)lysine <=> CoA + [Dihydrolipoyllysine-residue (2-methylpropanoyl)transferase] S-(2-methylpropanoyl)dihydrolipoyllysine (R02662, EC 2.3.1.168). Catalysed by 2-oxoisovalerate dehydrogenase E2 component (dihydrolipoyl transacylase): JWU58_11095.
- D-Phenylalanine <=> Phenylpyruvate. D-Phenylalanine + H2O + Quinone <=> Phenylpyruvate + Ammonia + Hydroquinone (R01374, EC 1.4.5.1). Catalysed by D-amino-acid dehydrogenase: dadA (JWU58_01535).
- Phenylpyruvate <=> 2-Hydroxyphenylacetate. Phenylpyruvate + Oxygen <=> 2-Hydroxyphenylacetate + CO2 (R01372, EC 1.13.11.27). Catalysed by 4-hydroxyphenylpyruvate dioxygenase: hppD.
- L-Phenylalanine <=> 2-Phenylacetamide. L-Phenylalanine + Oxygen <=> 2-Phenylacetamide + CO2 (R00698, EC 1.11.1.21). Catalysed by catalase-peroxidase: katG (JWU58_16580).
- Mandelonitrile <=> Prunasin. Prunasin + H2O <=> Mandelonitrile + D-Glucose (R02558, EC 3.2.1.21). Catalysed by beta-glucosidase: bglX (JWU58_21090).
- Prunasin <=> Amygdalin. Prunasin + D-Glucose <=> Amygdalin + H2O (R02985, EC 3.2.1.21). Catalysed by beta-glucosidase: bglX.
- Quercetin <=> Isoquercitrin. Isoquercitrin + H2O <=> Quercetin + beta-D-Glucose (R13065, EC 3.2.1.21). Catalysed by beta-glucosidase: bglX.
- 4-Coumaryl alcohol <=> p-Hydroxyphenyl lignin (R04007, EC 1.11.1.21). Catalysed by catalase-peroxidase: katG.
- Coniferyl alcohol <=> Guaiacyl lignin (R02596, EC 1.11.1.21). Catalysed by catalase-peroxidase: katG.
- Sinapyl alcohol <=> Syringyl lignin (R03919, EC 1.11.1.21). Catalysed by catalase-peroxidase: katG.
- Itaconate <=> Itaconyl-CoA. ATP + Itaconate + CoA <=> ADP + Orthophosphate + Itaconyl-CoA (R02404, EC 6.2.1.5). Catalysed by succinyl-CoA synthetase alpha subunit: sucD; succinyl-CoA synthetase beta subunit: sucC.
- GTP <=> GMP. GTP + H2O <=> GMP + Diphosphate (R00426, EC 3.6.1.9). Catalysed by nucleoside triphosphate diphosphatase: mazG.
- GTP <=> Guanosine 3'-diphosphate 5'-triphosphate. ATP + GTP <=> AMP + Guanosine 3'-diphosphate 5'-triphosphate (R00429, EC 2.7.6.5). Catalysed by GTP pyrophosphokinase: relA (JWU58_07830); GTP diphosphokinase / guanosine-3',5'-bis(diphosphate) 3'-diphosphatase: spoT (JWU58_01395).
- Guanosine 3'-diphosphate 5'-triphosphate <=> Guanosine 3',5'-bis(diphosphate). Guanosine 3'-diphosphate 5'-triphosphate + H2O <=> Guanosine 3',5'-bis(diphosphate) + Orthophosphate (R03409, EC 3.6.1.11, 3.6.1.40). Catalysed by exopolyphosphatase / guanosine-5'-triphosphate,3'-diphosphate pyrophosphatase: ppx (JWU58_01825).
- Guanosine 3',5'-bis(diphosphate) <=> GDP. Guanosine 3',5'-bis(diphosphate) + H2O <=> GDP + Diphosphate (R00336, EC 3.1.7.2). Catalysed by GTP diphosphokinase / guanosine-3',5'-bis(diphosphate) 3'-diphosphatase: spoT.
- GDP <=> GTP. GTP + Pyruvate <=> GDP + Phosphoenolpyruvate (R00430, EC 2.7.1.40). Catalysed by pyruvate kinase: pyk.
- Guanine <=> GMP. GMP + Diphosphate <=> Guanine + 5-Phospho-alpha-D-ribose 1-diphosphate (R01229, EC 2.4.2.22). Catalysed by xanthine phosphoribosyltransferase: JWU58_01565.
- Xanthine <=> Xanthosine 5'-phosphate. Xanthosine 5'-phosphate + Diphosphate <=> Xanthine + 5-Phospho-alpha-D-ribose 1-diphosphate (R02142, EC 2.4.2.22). Catalysed by xanthine phosphoribosyltransferase: JWU58_01565.
- Xanthosine 5'-phosphate <=> Xanthosine. Xanthosine 5'-phosphate + H2O <=> Xanthosine + Orthophosphate (R02719, EC 3.1.3.5). Catalysed by 5'/3'-nucleotidase: surE.
- dGTP <=> dGMP. dGTP + H2O <=> dGMP + Diphosphate (R01855, EC 3.6.1.-). Catalysed by XTP/dITP diphosphohydrolase: rdgB (JWU58_02450).
- Deoxyguanosine <=> dGMP. dGMP + H2O <=> Deoxyguanosine + Orthophosphate (R01968, EC 3.1.3.5). Catalysed by 5'/3'-nucleotidase: surE.
- Tetrahydrofolate <=> 10-Formyltetrahydrofolate. 10-Formyltetrahydrofolate + H2O <=> Formate + Tetrahydrofolate (R00944, EC 3.5.1.10). Catalysed by formyltetrahydrofolate deformylase: purU (JWU58_03000), purU (JWU58_06800).
- Tetrahydrofolate <=> 10-Formyltetrahydrofolate. L-Methionyl-tRNA + 10-Formyltetrahydrofolate <=> Tetrahydrofolate + N-Formylmethionyl-tRNA (R03940, EC 2.1.2.9). Catalysed by methionyl-tRNA formyltransferase: fmt (JWU58_00495).
- Tetrahydrofolate <=> 5,10-Methenyltetrahydrofolate. 5'-Phosphoribosylglycinamide + 5,10-Methenyltetrahydrofolate + H2O <=> 5'-Phosphoribosyl-N-formylglycinamide + Tetrahydrofolate (R04326, EC 2.1.2.2). Catalysed by phosphoribosylglycinamide formyltransferase 1: purN.
- Thiosulfate <=> Sulfite. Thiosulfate + Cyanide ion <=> Sulfite + Thiocyanate (R01931, EC 2.8.1.1). Catalysed by thiosulfate sulfurtransferase: glpE (JWU58_03320).
- AMP <=> Adenine. AMP + H2O <=> Adenine + D-Ribose 5-phosphate (R00182, EC 3.2.2.4). Catalysed by AMP nucleosidase: amn (JWU58_04370).
- Adenosine <=> Adenine. Adenosine + Orthophosphate <=> Adenine + alpha-D-Ribose 1-phosphate (R01561, EC 2.4.2.1). Catalysed by purine-nucleoside/S-methyl-5'-thioadenosine phosphorylase / adenosine deaminase: pgeF.
- ATP <=> AMP. ATP + H2O <=> AMP + Diphosphate (R00087, EC 3.6.1.9). Catalysed by nucleoside triphosphate diphosphatase: mazG.
- 3',5'-Cyclic AMP <=> AMP. 3',5'-Cyclic AMP + H2O <=> AMP (R00191, EC 3.1.4.53). Catalysed by 3',5'-cyclic-AMP phosphodiesterase: cpdA (JWU58_24925).
- dATP <=> dADP. dATP + Pyruvate <=> dADP + Phosphoenolpyruvate (R01138, EC 2.7.1.40). Catalysed by pyruvate kinase: pyk.
- dADP <=> dAMP. ATP + dAMP <=> ADP + dADP (R01547, EC 2.7.4.3). Catalysed by adenylate kinase: adk.
- dAMP <=> Deoxyadenosine. dAMP + H2O <=> Deoxyadenosine + Orthophosphate (R02088, EC 3.1.3.5). Catalysed by 5'/3'-nucleotidase: surE.
- Methanesulfonic acid <=> Sulfite. Methanesulfonic acid + Reduced FMN + Oxygen <=> FMN + Sulfite + H2O + Formaldehyde (R10206, EC 1.14.14.34, 1.14.14.5). Catalysed by FMN reductase: ssuE (JWU58_02030); alkanesulfonate monooxygenase: ssuD (JWU58_02040).
- Cob(I)yrinate a,c diamide <=> Adenosyl cobyrinate a,c diamide. Cob(I)yrinate a,c diamide + ATP <=> Adenosyl cobyrinate a,c diamide + Triphosphate (R05220, EC 2.5.1.17). Catalysed by cob(I)alamin adenosyltransferase: cobO.
- Hypoxanthine <=> Adenine. Adenine + H2O <=> Hypoxanthine + Ammonia (R01244, EC 3.5.4.2). Catalysed by adenine deaminase: JWU58_24040.
- Dimethylallyl diphosphate <=> tRNA containing 6-isopentenyladenosine. Dimethylallyl diphosphate + tRNA adenine <=> Diphosphate + tRNA containing 6-isopentenyladenosine (R01122, EC 2.5.1.75). Catalysed by tRNA dimethylallyltransferase: miaA (JWU58_24780).
- 3-Methyl-2-oxobutanoic acid <=> [Dihydrolipoyllysine-residue (2-methylpropanoyl)transferase] S-(2-methylpropanoyl)dihydrolipoyllysine. 3-Methyl-2-oxobutanoic acid + Enzyme N6-(lipoyl)lysine <=> [Dihydrolipoyllysine-residue (2-methylpropanoyl)transferase] S-(2-methylpropanoyl)dihydrolipoyllysine + CO2 (R01701, EC 1.2.4.4). Catalysed by 2-oxoisovalerate dehydrogenase E1 component subunit alpha: JWU58_11105; 2-oxoisovalerate dehydrogenase E1 component subunit beta: JWU58_11100.
- 2-Oxobutanoate <=> 2-(alpha-Hydroxypropyl)thiamine diphosphate. 2-Oxobutanoate + Thiamin diphosphate <=> 2-(alpha-Hydroxypropyl)thiamine diphosphate + CO2 (R10996, EC 1.2.4.4). Catalysed by 2-oxoisovalerate dehydrogenase E1 component subunit alpha: JWU58_11105; 2-oxoisovalerate dehydrogenase E1 component subunit beta: JWU58_11100.
- 2-(alpha-Hydroxypropyl)thiamine diphosphate <=> Enzyme N6-(S-propyldihydrolipoyl)lysine. 2-(alpha-Hydroxypropyl)thiamine diphosphate + Enzyme N6-(lipoyl)lysine <=> Enzyme N6-(S-propyldihydrolipoyl)lysine + Thiamin diphosphate (R10997, EC 1.2.4.4). Catalysed by 2-oxoisovalerate dehydrogenase E1 component subunit alpha: JWU58_11105; 2-oxoisovalerate dehydrogenase E1 component subunit beta: JWU58_11100.
- (S)-3-Methyl-2-oxopentanoic acid <=> [Dihydrolipoyllysine-residue (2-methylpropanoyl)transferase] S-(2-methylbutanoyl)dihydrolipoyllysine. (S)-3-Methyl-2-oxopentanoic acid + Enzyme N6-(lipoyl)lysine <=> [Dihydrolipoyllysine-residue (2-methylpropanoyl)transferase] S-(2-methylbutanoyl)dihydrolipoyllysine + CO2 (R04225, EC 1.2.4.4). Catalysed by 2-oxoisovalerate dehydrogenase E1 component subunit alpha: JWU58_11105; 2-oxoisovalerate dehydrogenase E1 component subunit beta: JWU58_11100.
- (S)-2-Methylbutanoyl-CoA <=> [Dihydrolipoyllysine-residue (2-methylpropanoyl)transferase] S-(2-methylbutanoyl)dihydrolipoyllysine. (S)-2-Methylbutanoyl-CoA + Enzyme N6-(dihydrolipoyl)lysine <=> CoA + [Dihydrolipoyllysine-residue (2-methylpropanoyl)transferase] S-(2-methylbutanoyl)dihydrolipoyllysine (R03174, EC 2.3.1.168). Catalysed by 2-oxoisovalerate dehydrogenase E2 component (dihydrolipoyl transacylase): JWU58_11095.
- alpha-D-Glucose <=> D-Fructose (R00878, EC 5.3.1.5). Catalysed by xylose isomerase: xylA (JWU58_16005).
- D-Fructose 1-phosphate <=> Glycerone phosphate. D-Fructose 1-phosphate <=> Glycerone phosphate + D-Glyceraldehyde (R02568, EC 4.1.2.13). Catalysed by fructose-bisphosphate aldolase, class II: fba.
- D-Fructose 1-phosphate <=> D-Fructose 1,6-bisphosphate. ATP + D-Fructose 1-phosphate <=> ADP + D-Fructose 1,6-bisphosphate (R13203, EC 2.7.1.56). Catalysed by 1-phosphofructokinase: pfkB (JWU58_23530).
- D-Fructose <=> D-Fructose 1-phosphate. Protein N(pi)-phospho-L-histidine + D-Fructose <=> Protein histidine + D-Fructose 1-phosphate (R03232, EC 2.7.1.202). Catalysed by fructose PTS system EIIBC or EIIC component: JWU58_23525.
- alpha-D-Glucose <=> beta-D-Glucose (R01602, EC 5.1.3.3). Catalysed by aldose 1-epimerase: JWU58_10080.
- beta-D-Glucose <=> beta-D-Glucose 6-phosphate. ATP + beta-D-Glucose <=> ADP + beta-D-Glucose 6-phosphate (R01600, EC 2.7.1.2). Catalysed by glucokinase: JWU58_07110.
- CTP <=> CMP. CTP + H2O <=> CMP + Diphosphate (R00515, EC 3.6.1.9, 3.6.1.-). Catalysed by nucleoside triphosphate diphosphatase: mazG; nucleoside triphosphate pyrophosphatase: maf (JWU58_23305).
- CMP <=> Cytidine. CMP + H2O <=> Cytidine + Orthophosphate (R00511, EC 3.1.3.5). Catalysed by 5'/3'-nucleotidase: surE.
- Uracil <=> Cytosine. Cytosine + H2O <=> Uracil + Ammonia (R00974, EC 3.5.4.1). Catalysed by cytosine/creatinine deaminase: codA (JWU58_09835).
- CDP <=> CMP. ATP + CMP <=> ADP + CDP (R00512, EC 2.7.4.25). Catalysed by CMP/dCMP kinase: cmk (JWU58_08550).
- dCTP <=> dUTP. dCTP + H2O <=> dUTP + Ammonia (R02325, EC 3.5.4.13). Catalysed by dCTP deaminase: JWU58_21520.
- L-Serine <=> Dehydroalanine. L-Serine <=> Dehydroalanine + H2O (R00590, EC 4.3.1.17). Catalysed by L-serine dehydratase: JWU58_02865.
- L-Serine <=> L-Cysteine. L-Serine + Hydrogen sulfide <=> L-Cysteine + H2O (R00891, EC 4.2.1.22). Catalysed by cystathionine beta-synthase: JWU58_11955.
- Chitobiose <=> N-Acetyl-D-glucosamine. Chitobiose + H2O <=> 2 N-Acetyl-D-glucosamine (R00022, EC 3.2.1.52). Catalysed by beta-N-acetylhexosaminidase: nagZ (JWU58_09460).
- Uroporphyrinogen I <=> Coproporphyrinogen I. Uroporphyrinogen I <=> Coproporphyrinogen I + 4 CO2 (R04972, EC 4.1.1.37). Catalysed by uroporphyrinogen decarboxylase: hemE.
- Protoporphyrin <=> Magnesium protoporphyrin. ATP + Protoporphyrin + Magnesium cation + H2O <=> ADP + Orthophosphate + Magnesium protoporphyrin + 2 H+ (R03877, EC 6.6.1.1). Catalysed by magnesium chelatase subunit I: JWU58_15100.
- Heme O <=> Heme A. Heme O + H2O + 2 Acceptor <=> Heme A + 2 Reduced acceptor (R07412, EC 1.17.99.9). Catalysed by heme a synthase: JWU58_00230.
- alpha-D-Ribose 1-phosphate <=> D-Ribose 5-phosphate (R01057, EC 5.4.2.2). Catalysed by phosphoglucomutase: JWU58_12955; phosphomannomutase / phosphoglucomutase: JWU58_01455.
- UMP <=> UTP. UTP + H2O <=> UMP + Diphosphate (R00662, EC 3.6.1.9, 3.6.1.-). Catalysed by nucleoside triphosphate diphosphatase: mazG; nucleoside triphosphate pyrophosphatase: maf.
- UMP <=> Uridine. UMP + H2O <=> Uridine + Orthophosphate (R00963, EC 3.1.3.5). Catalysed by 5'/3'-nucleotidase: surE.
- UMP <=> Uracil. UMP + Diphosphate <=> Uracil + 5-Phospho-alpha-D-ribose 1-diphosphate (R00966, EC 2.4.2.9). Catalysed by uracil phosphoribosyltransferase: upp (JWU58_05400); pyrimidine operon attenuation protein / uracil phosphoribosyltransferase: pyrR (JWU58_02510).
- Thiamin diphosphate <=> Thiamin monophosphate. Thiamin diphosphate + H2O <=> Thiamin monophosphate + Orthophosphate (R00615, EC 3.6.1.-). Catalysed by ribosome biogenesis GTPase / thiamine phosphate phosphatase: rsgA.
- Thiamin diphosphate <=> Thiamin triphosphate. Thiamin diphosphate + ADP <=> Thiamin triphosphate + AMP (R11319, EC 2.7.4.3). Catalysed by adenylate kinase: adk.
- Inositol 1-phosphate <=> myo-Inositol. Inositol 1-phosphate + H2O <=> myo-Inositol + Orthophosphate (R01185, EC 3.1.3.25). Catalysed by myo-inositol-1(or 4)-monophosphatase: JWU58_05930.
- Menaquinone <=> Menaquinol. Menaquinone + H+ + NADH <=> Menaquinol + NAD+ (R02964, EC 1.6.5.2). Catalysed by NAD(P)H dehydrogenase (quinone): JWU58_13375; NAD(P)H dehydrogenase (quinone): wrbA (JWU58_07770).
- 4-Hydroxybenzoate <=> 3,4-Dihydroxybenzoate. 4-Hydroxybenzoate + Oxygen + NADPH + H+ <=> 3,4-Dihydroxybenzoate + NADP+ + H2O (R01298, EC 1.14.13.2). Catalysed by p-hydroxybenzoate 3-monooxygenase: pobA (JWU58_06595).
- 2-Polyprenyl-6-methoxyphenol <=> 2-Polyprenyl-6-methoxy-1,4-benzoquinone. 2-Polyprenyl-6-methoxyphenol + Oxygen <=> 2-Polyprenyl-6-methoxy-1,4-benzoquinone + H2O (R08773, EC 1.14.13.-). Catalysed by 2-octaprenyl-6-methoxyphenol hydroxylase: ubiH.
- 2-Polyprenyl-6-methoxy-1,4-benzoquinone <=> 2-Polyprenyl-3-methyl-6-methoxy-1,4-benzoquinone. 2-Polyprenyl-6-methoxy-1,4-benzoquinone + S-Adenosyl-L-methionine <=> 2-Polyprenyl-3-methyl-6-methoxy-1,4-benzoquinone + S-Adenosyl-L-homocysteine (R08774). Catalysed by demethylmenaquinone methyltransferase / 2-methoxy-6-polyprenyl-1,4-benzoquinol methylase: ubiE.
- 2-Polyprenyl-3-methyl-6-methoxy-1,4-benzoquinone <=> 2-Polyprenyl-3-methyl-5-hydroxy-6-methoxy-1,4-benzoquinone. 2-Polyprenyl-3-methyl-6-methoxy-1,4-benzoquinone + Reduced acceptor + Oxygen <=> 2-Polyprenyl-3-methyl-5-hydroxy-6-methoxy-1,4-benzoquinone + Acceptor + H2O (R08775, EC 1.14.13.-). Catalysed by 3-demethoxyubiquinol 3-hydroxylase: coq7.
- Links Ubiquinol and Ubiquinone. 2 Ubiquinol + Oxygen + 4 H+ <=> 2 Ubiquinone + 2 H2O + 4 H+ (R11325, EC 7.1.1.7). Catalysed by cytochrome bd ubiquinol oxidase subunit I: JWU58_04545, JWU58_15460; cytochrome bd ubiquinol oxidase subunit II: cydB (JWU58_04550), cydB (JWU58_15455).
- Links Ubiquinol and Ubiquinone. 2 Ubiquinol + Oxygen + 8 H+ <=> 2 Ubiquinone + 2 H2O + 8 H+ (R11335, EC 7.1.1.3). Catalysed by cytochrome o ubiquinol oxidase subunit II: cyoA (JWU58_05795), cyoA (JWU58_14545); cytochrome o ubiquinol oxidase subunit I: cyoB (JWU58_05800), cyoB (JWU58_14550).
- UDP-N-acetylmuramoyl-L-alanyl-D-glutamyl-6-carboxy-L-lysyl-D-alanyl-D-alanine <=> Undecaprenyl-diphospho-N-acetylmuramoyl-L-alanyl-D-glutamyl-meso-2,6-diaminopimeloyl-D-alanyl-D-alanine. UDP-N-acetylmuramoyl-L-alanyl-D-glutamyl-6-carboxy-L-lysyl-D-alanyl-D-alanine + di-trans,poly-cis-Undecaprenyl phosphate <=> UMP + Undecaprenyl-diphospho-N-acetylmuramoyl-L-alanyl-D-glutamyl-meso-2,6-diaminopimeloyl-D-alanyl-D-alanine (R05630, EC 2.7.8.13). Catalysed by phospho-N-acetylmuramoyl-pentapeptide-transferase: JWU58_05660.
- Undecaprenyl-diphospho-N-acetylmuramoyl-L-alanyl-D-glutamyl-meso-2,6-diaminopimeloyl-D-alanyl-D-alanine <=> Undecaprenyl-diphospho-N-acetylmuramoyl-(N-acetylglucosamine)-L-alanyl-D-glutamyl-meso-2,6-diaminopimeloyl-D-alanyl-D-alanine. Undecaprenyl-diphospho-N-acetylmuramoyl-L-alanyl-D-glutamyl-meso-2,6-diaminopimeloyl-D-alanyl-D-alanine + UDP-N-acetyl-alpha-D-glucosamine <=> Undecaprenyl-diphospho-N-acetylmuramoyl-(N-acetylglucosamine)-L-alanyl-D-glutamyl-meso-2,6-diaminopimeloyl-D-alanyl-D-alanine + UDP (R05032, EC 2.4.1.227). Catalysed by UDP-N-acetylglucosamine--N-acetylmuramyl-(pentapeptide) pyrophosphoryl-undecaprenol N-acetylglucosamine transferase: murG (JWU58_05675).
- UDP-glucose <=> D-Glucose 1-phosphate. UDP-glucose + H2O <=> UMP + D-Glucose 1-phosphate (R00287, EC 3.6.1.9). Catalysed by nucleoside triphosphate diphosphatase: mazG.
- alpha,alpha'-Trehalose 6-phosphate <=> D-Glucose. H2O + alpha,alpha'-Trehalose 6-phosphate <=> D-Glucose + D-Glucose 6-phosphate (R00837, EC 3.2.1.93). Catalysed by trehalose-6-phosphate hydrolase: treC (JWU58_06095).
- Cellobiose <=> D-Glucose. Cellobiose + H2O <=> 2 D-Glucose (R00306, EC 3.2.1.21). Catalysed by beta-glucosidase: bglX.
- Cellodextrin <=> Cellobiose. Cellodextrin + (n-2) H2O <=> (n-2) D-Glucose + Cellobiose (R02887, EC 3.2.1.21). Catalysed by beta-glucosidase: bglX.
- beta-D-Glucoside <=> D-Glucose. beta-D-Glucoside + H2O <=> D-Glucose + ROH (R03527, EC 3.2.1.21). Catalysed by beta-glucosidase: bglX.
- D-Glucarate <=> 5-Dehydro-4-deoxy-D-glucarate. D-Glucarate <=> 5-Dehydro-4-deoxy-D-glucarate + H2O (R02752, EC 4.2.1.40). Catalysed by glucarate dehydratase: gudD (JWU58_10120).
- 5-Dehydro-4-deoxy-D-glucarate <=> 2,5-Dioxopentanoate. 5-Dehydro-4-deoxy-D-glucarate <=> 2,5-Dioxopentanoate + H2O + CO2 (R02279, EC 4.2.1.41). Catalysed by 5-dehydro-4-deoxyglucarate dehydratase: kdgD (JWU58_23375).
- 2,5-Dioxopentanoate <=> 2-Oxoglutarate. 2,5-Dioxopentanoate + NAD+ + H2O <=> 2-Oxoglutarate + NADH + H+ (R11768, EC 1.2.1.-). Catalysed by alpha-ketoglutaric semialdehyde dehydrogenase: JWU58_23370.
- D-Glucarate <=> 2-Dehydro-3-deoxy-D-glucarate. D-Glucarate <=> 2-Dehydro-3-deoxy-D-glucarate + H2O (R08056, EC 4.2.1.40). Catalysed by glucarate dehydratase: gudD.
- L-Arabinonate <=> 2-Dehydro-3-deoxy-L-arabinonate. L-Arabinonate <=> 2-Dehydro-3-deoxy-L-arabinonate + H2O (R02522, EC 4.2.1.25). Catalysed by L-arabonate dehydrase: JWU58_12070.
- 3-Indoleacetonitrile <=> Indole-3-acetate. 3-Indoleacetonitrile + 2 H2O <=> Indole-3-acetate + Ammonia (R03093, EC 3.5.5.1). Catalysed by nitrilase: JWU58_13940.
- 4-Hydroxybenzoyl-CoA <=> 4-Hydroxybenzoate. 4-Hydroxybenzoyl-CoA + H2O <=> 4-Hydroxybenzoate + CoA (R01301, EC 3.1.2.23). Catalysed by 4-hydroxybenzoyl-CoA thioesterase: ybgC (JWU58_06945).
- 3-Hydroxyanthranilate <=> Cinnavalininate. 2 3-Hydroxyanthranilate + 4 Oxygen <=> Cinnavalininate + 2 Superoxide + 2 Hydrogen peroxide + 2 H+ (R02670, EC 1.11.1.21, 1.11.1.6). Catalysed by catalase: JWU58_03785, JWU58_04580; catalase-peroxidase: katG.
- Nicotinate D-ribonucleotide <=> Nicotinate. Nicotinate D-ribonucleotide + Diphosphate + ADP + Orthophosphate <=> Nicotinate + 5-Phospho-alpha-D-ribose 1-diphosphate + ATP + H2O + H+ (R01724, EC 6.3.4.21). Catalysed by nicotinate phosphoribosyltransferase: pncB (JWU58_24635).
- Nicotinate <=> Nicotinamide. Nicotinamide + H2O <=> Nicotinate + Ammonia (R01268, EC 3.5.1.19). Catalysed by nicotinamidase/pyrazinamidase: pncA (JWU58_12700).
- Nicotinate D-ribonucleotide <=> Deamino-NAD+. Deamino-NAD+ + H2O <=> AMP + Nicotinate D-ribonucleotide (R03004, EC 3.6.1.22, 3.6.1.9). Catalysed by NAD+ diphosphatase: nudC (JWU58_13725); nucleoside triphosphate diphosphatase: mazG.
- Nicotinate D-ribonucleotide <=> Nicotinate D-ribonucleoside. Nicotinate D-ribonucleotide + H2O <=> Nicotinate D-ribonucleoside + Orthophosphate (R03346, EC 3.1.3.5). Catalysed by 5'/3'-nucleotidase: surE.
- NAD+ <=> NADP+. NADPH + NAD+ <=> NADP+ + NADH (R00112, EC 1.6.1.1). Catalysed by NAD(P) transhydrogenase: sthA (JWU58_09505).
- dGDP <=> dGTP. dGTP + Pyruvate <=> dGDP + Phosphoenolpyruvate (R01858, EC 2.7.1.40). Catalysed by pyruvate kinase: pyk.
- dGDP <=> dGMP. ATP + dGMP <=> ADP + dGDP (R02090, EC 2.7.4.8). Catalysed by guanylate kinase: gmk.
- dCDP <=> dCMP. ATP + dCMP <=> ADP + dCDP (R01665, EC 2.7.4.25). Catalysed by CMP/dCMP kinase: cmk.
- Links Enzyme N6-(lipoyl)lysine + 4-Methyl-2-oxopentanoate and [Dihydrolipoyllysine-residue (2-methylpropanoyl)transferase] S-(3-methylbutanoyl)dihydrolipoyllysine. 4-Methyl-2-oxopentanoate + Enzyme N6-(lipoyl)lysine <=> [Dihydrolipoyllysine-residue (2-methylpropanoyl)transferase] S-(3-methylbutanoyl)dihydrolipoyllysine + CO2 (R01702, EC 1.2.4.4). Catalysed by 2-oxoisovalerate dehydrogenase E1 component subunit alpha: JWU58_11105; 2-oxoisovalerate dehydrogenase E1 component subunit beta: JWU58_11100.
- GDP-mannose <=> GDP-D-mannuronate. GDP-mannose + H2O + 2 NAD+ <=> GDP-D-mannuronate + 2 NADH + 2 H+ (R00880, EC 1.1.1.132). Catalysed by GDP-mannose 6-dehydrogenase: JWU58_22750.
- GDP-D-mannuronate <=> (beta-D-Mannuronate)n. GDP-D-mannuronate + (beta-D-Mannuronate)n <=> (beta-D-Mannuronate)n + GDP (R08692, EC 2.4.1.33). Catalysed by mannuronan synthase: alg8 (JWU58_22755).
- (beta-D-Mannuronate)n <=> (Alginate)n (R08693, EC 5.1.3.37). Catalysed by mannuronan 5-epimerase: algG (JWU58_22775).
- L-Alanine <=> D-Alanine (R00401, EC 5.1.1.1). Catalysed by alanine racemase: alr (JWU58_01545).
- Formate <=> CO2. Formate + NAD+ <=> H+ + CO2 + NADH (R00519, EC 1.17.1.9). Catalysed by formate dehydrogenase major subunit: fdnG (JWU58_13085); formate dehydrogenase iron-sulfur subunit: fdxH (JWU58_13090).
- L-Citrulline <=> L-Arginine. L-Arginine + H2O <=> L-Citrulline + Ammonia (R00552, EC 3.5.3.6). Catalysed by arginine deiminase: arcA (JWU58_07050).
- 4-Guanidinobutanoate <=> 4-Aminobutanoate. 4-Guanidinobutanoate + H2O <=> 4-Aminobutanoate + Urea (R01990, EC 3.5.3.7). Catalysed by guanidinobutyrase: speB (JWU58_20360).
- Indole <=> L-Tryptophan. L-Serine + Indole <=> L-Tryptophan + H2O (R00674, EC 4.2.1.20). Catalysed by tryptophan synthase beta chain: trpB.
- Pyridoxal phosphate <=> Pyridoxamine phosphate. Pyridoxamine phosphate + H2O + Oxygen <=> Pyridoxal phosphate + Ammonia + Hydrogen peroxide (R00277, EC 1.4.3.5). Catalysed by pyridoxamine 5'-phosphate oxidase: pdxH.
- Pyridoxamine phosphate <=> Pyridoxamine. ATP + Pyridoxamine <=> ADP + Pyridoxamine phosphate (R02493, EC 2.7.1.35). Catalysed by pyridoxine kinase: pdxY.
- D-Glucono-1,5-lactone <=> beta-D-Glucose. beta-D-Glucose + NAD+ <=> D-Glucono-1,5-lactone + NADH + H+ (R01520, EC 1.1.1.47). Catalysed by glucose 1-dehydrogenase: JWU58_18125.
- D-Glucono-1,5-lactone <=> beta-D-Glucose. beta-D-Glucose + NADP+ <=> D-Glucono-1,5-lactone + NADPH + H+ (R01521, EC 1.1.1.47). Catalysed by glucose 1-dehydrogenase: JWU58_18125.
- Tryptamine <=> Indole-3-acetaldehyde. Tryptamine + H2O + Oxygen <=> Indole-3-acetaldehyde + Ammonia + Hydrogen peroxide (R02173, EC 1.4.3.4). Catalysed by monoamine oxidase: JWU58_02635.
- dTTP <=> dTMP. dTTP + H2O <=> dTMP + Diphosphate (R11323, EC 3.6.1.9, 3.6.1.-). Catalysed by nucleoside triphosphate diphosphatase: mazG; nucleoside triphosphate pyrophosphatase: maf.
- Thymidine <=> dTMP. dTMP + H2O <=> Thymidine + Orthophosphate (R01569, EC 3.1.3.5). Catalysed by 5'/3'-nucleotidase: surE.
- 7,8-Diaminononanoate <=> 8-Amino-7-(carboxyamino)nonanoate. 7,8-Diaminononanoate + CO2 <=> 8-Amino-7-(carboxyamino)nonanoate (R12933, EC 6.3.3.3). Catalysed by dethiobiotin synthetase: bioD.
- 3-Hydroxypimeloyl-CoA <=> 3-Oxopimeloyl-CoA. 3-Hydroxypimeloyl-CoA + NAD+ <=> 3-Oxopimeloyl-CoA + NADH + H+ (R05305, EC 1.1.1.35). Catalysed by 3-hydroxyacyl-CoA dehydrogenase / enoyl-CoA hydratase / 3-hydroxybutyryl-CoA epimerase: JWU58_18700; 3-hydroxyacyl-CoA dehydrogenase / enoyl-CoA hydratase / 3-hydroxybutyryl-CoA epimerase / enoyl-CoA isomerase: fadB.
- 3-Oxopimeloyl-CoA <=> Glutaryl-CoA. 3-Oxopimeloyl-CoA + CoA <=> Glutaryl-CoA + Acetyl-CoA (R05586, EC 2.3.1.16). Catalysed by acetyl-CoA acyltransferase: fadA.
- Urea <=> Urea-1-carboxylate. ATP + Urea + HCO3- <=> ADP + Orthophosphate + Urea-1-carboxylate (R00774, EC 6.3.4.6). Catalysed by urea/guanidine carboxylase: uca (JWU58_20935).
- Urea-1-carboxylate <=> CO2. Urea-1-carboxylate + H2O <=> 2 CO2 + 2 Ammonia (R00005, EC 3.5.1.54). Catalysed by allophanate hydrolase: atzF (JWU58_20940).
- Urea <=> HCO3-. Urea + 2 H2O <=> HCO3- + 2 Ammonia (R13420, EC 3.5.1.5). Catalysed by urease subunit alpha: ureC (JWU58_24490); urease subunit beta: JWU58_24485; urease subunit gamma: ureA (JWU58_24470).
- HCO3- <=> CO2. HCO3- + H+ <=> CO2 + H2O (R10092, EC 4.2.1.1). Catalysed by carbonic anhydrase: can (JWU58_05190).
- Starch <=> Dextrin. Starch <=> Dextrin + Maltose (R02112, EC 3.2.1.1). Catalysed by maltose alpha-D-glucosyltransferase / alpha-amylase: treS (JWU58_14120).
- Maltodextrin <=> Maltose. Maltodextrin + H2O <=> Maltose (R11262, EC 3.2.1.1). Catalysed by maltose alpha-D-glucosyltransferase / alpha-amylase: treS.
- Maltose <=> alpha,alpha-Trehalose (R01557, EC 5.4.99.16). Catalysed by maltose alpha-D-glucosyltransferase / alpha-amylase: treS.
- Maltose <=> D-Glucose. Amylose + n D-Glucose <=> n Maltose (R05196, EC 2.4.1.25). Catalysed by 4-alpha-glucanotransferase: malQ.
- 4a-Hydroxytetrahydrobiopterin <=> Dihydrobiopterin. 4a-Hydroxytetrahydrobiopterin <=> Dihydrobiopterin + H2O (R04734, EC 4.2.1.96). Catalysed by 4a-hydroxytetrahydrobiopterin dehydratase: JWU58_20145.
- O-Acetyl-L-serine <=> S-Sulfo-L-cysteine. O-Acetyl-L-serine + Thiosulfate <=> S-Sulfo-L-cysteine + Acetate (R03132, EC 2.5.1.144). Catalysed by S-sulfo-L-cysteine synthase (O-acetyl-L-serine-dependent): cysM (JWU58_07820).
- Naringenin <=> Naringenin 7-O-beta-D-glucoside. Naringenin 7-O-beta-D-glucoside + H2O <=> Naringenin + beta-D-Glucose (R13081, EC 3.2.1.21). Catalysed by beta-glucosidase: bglX.
- Tyramine <=> 4-Hydroxyphenylacetaldehyde. Tyramine + H2O + Oxygen <=> 4-Hydroxyphenylacetaldehyde + Ammonia + Hydrogen peroxide (R02382, EC 1.4.3.4). Catalysed by monoamine oxidase: JWU58_02635.
- (S)-4-Hydroxymandelonitrile <=> Dhurrin. Dhurrin + H2O <=> (S)-4-Hydroxymandelonitrile + beta-D-Glucose (R10035, EC 3.2.1.21). Catalysed by beta-glucosidase: bglX.
- Reduced FMN <=> FMN. Reduced FMN + NADP+ <=> FMN + NADPH + H+ (R05706, EC 1.5.1.38). Catalysed by FMN reductase: ssuE.
- Reduced FMN <=> Dimethylbenzimidazole. Reduced FMN + Oxygen <=> Dimethylbenzimidazole + D-Erythrose 4-phosphate + H2O (R09083, EC 1.13.11.79). Catalysed by 5,6-dimethylbenzimidazole synthase: bluB (JWU58_19455).
- Reduced FMN <=> Prenylated FMNH2. Dimethylallyl phosphate + Reduced FMN <=> Prenylated FMNH2 + Orthophosphate (R11225, EC 2.5.1.129). Catalysed by flavin prenyltransferase: ubiX.
- Formaldehyde <=> Formate. Formaldehyde + NAD+ + H2O <=> Formate + NADH + H+ (R00604, EC 1.2.1.46). Catalysed by glutathione-independent formaldehyde dehydrogenase: fdhA (JWU58_03005).
- S-(Hydroxymethyl)glutathione <=> S-Formylglutathione. S-(Hydroxymethyl)glutathione + NAD+ <=> S-Formylglutathione + NADH + H+ (R06983, EC 1.1.1.284). Catalysed by S-(hydroxymethyl)glutathione dehydrogenase / alcohol dehydrogenase: JWU58_21945.
- S-Formylglutathione <=> Formate. S-Formylglutathione + H2O <=> Formate + Glutathione (R00527, EC 3.1.2.12). Catalysed by S-formylglutathione hydrolase: fghA (JWU58_21940).
- Molybdoenzyme molybdenum cofactor <=> Guanylyl molybdenum cofactor. Molybdoenzyme molybdenum cofactor + GTP <=> Guanylyl molybdenum cofactor + Diphosphate (R11581, EC 2.7.7.77). Catalysed by molybdenum cofactor guanylyltransferase: mobA (JWU58_09045).
- Dopamine <=> 3,4-Dihydroxyphenylacetaldehyde. Dopamine + H2O + Oxygen <=> 3,4-Dihydroxyphenylacetaldehyde + Ammonia + Hydrogen peroxide (R04300, EC 1.4.3.4). Catalysed by monoamine oxidase: JWU58_02635.
- 3-Methoxytyramine <=> 3-Methoxy-4-hydroxyphenylacetaldehyde. 3-Methoxytyramine + H2O + Oxygen <=> 3-Methoxy-4-hydroxyphenylacetaldehyde + Hydrogen peroxide + Ammonia (R04890, EC 1.4.3.4). Catalysed by monoamine oxidase: JWU58_02635.
- 5-Oxoproline <=> L-Glutamate. ATP + 5-Oxoproline + 2 H2O <=> ADP + Orthophosphate + L-Glutamate (R00251, EC 3.5.2.9). Catalysed by 5-oxoprolinase (ATP-hydrolysing) subunit B: JWU58_20570.
